# Metabolic pathways - Sinorhizobium sp. RAC02 (part 1 of 9)
KEGG pathway six01100
Organism: Sinorhizobium sp. RAC02 (Prokaryotes > Bacteria > Alphaproteobacteria > Sinorhizobium)
The steps and any description are KEGG's general ones. This genome's genes are matched to them by orthology.
Class: Pathway map

Fatty acid biosynthesis, elongation (module M00083, complete in this genome)
1) Acetyl-[acyl-carrier protein] + Malonyl-[acyl-carrier protein] <=> Acetoacetyl-[acp]. Acetyl-[acyl-carrier protein] + Malonyl-[acyl-carrier protein] <=> Acetoacetyl-[acp] + CO2 + Acyl-carrier protein (R04355, EC 2.3.1.179, 2.3.1.41). Catalysed by 3-oxoacyl-[acyl-carrier-protein] synthase I: BSY16_2574; 3-oxoacyl-[acyl-carrier-protein] synthase II: fabF (BSY16_1708), BSY16_801, BSY16_802.
2) Acetoacetyl-[acp] <=> (3R)-3-Hydroxybutanoyl-[acyl-carrier protein]. (3R)-3-Hydroxybutanoyl-[acyl-carrier protein] + NADP+ <=> Acetoacetyl-[acp] + NADPH + H+ (R04533, EC 1.1.1.100). Catalysed by 3-oxoacyl-[acyl-carrier protein] reductase: fabG (BSY16_1710), BSY16_1836, BSY16_3567, BSY16_4119, BSY16_4364, BSY16_4761, BSY16_4762, BSY16_5371, BSY16_6191.
3) (3R)-3-Hydroxybutanoyl-[acyl-carrier protein] <=> But-2-enoyl-[acyl-carrier protein]. (3R)-3-Hydroxybutanoyl-[acyl-carrier protein] <=> But-2-enoyl-[acyl-carrier protein] + H2O (R04428, EC 4.2.1.59). Catalysed by 3-hydroxyacyl-[acyl-carrier protein] dehydratase / trans-2-decenoyl-[acyl-carrier protein] isomerase: fabA (BSY16_2573); 3-hydroxyacyl-[acyl-carrier-protein] dehydratase: fabZ (BSY16_1200), BSY16_800.
4) But-2-enoyl-[acyl-carrier protein] <=> Butyryl-[acp]. Butyryl-[acp] + NAD+ <=> But-2-enoyl-[acyl-carrier protein] + NADH + H+ (R04429, EC 1.3.1.9). Catalysed by enoyl-[acyl-carrier protein] reductase I: BSY16_2073, BSY16_2575; enoyl-[acyl-carrier protein] reductase II: BSY16_4302. Alternatively: Butyryl-[acp] + NADP+ <=> But-2-enoyl-[acyl-carrier protein] + NADPH + H+ (R04430, EC 1.3.1.10). Catalysed by enoyl-[acyl-carrier protein] reductase I: BSY16_2073, BSY16_2575.
5) Butyryl-[acp] + Malonyl-[acyl-carrier protein] <=> 3-Oxohexanoyl-[acp]. Butyryl-[acp] + Malonyl-[acyl-carrier protein] <=> 3-Oxohexanoyl-[acp] + CO2 + Acyl-carrier protein (R04952, EC 2.3.1.179, 2.3.1.41). Catalysed by 3-oxoacyl-[acyl-carrier-protein] synthase I: BSY16_2574; 3-oxoacyl-[acyl-carrier-protein] synthase II: fabF, BSY16_801, BSY16_802.
6) 3-Oxohexanoyl-[acp] <=> (3R)-3-Hydroxyhexanoyl-[acyl-carrier protein]. (3R)-3-Hydroxyhexanoyl-[acyl-carrier protein] + NADP+ <=> 3-Oxohexanoyl-[acp] + NADPH + H+ (R04953, EC 1.1.1.100). Catalysed by 3-oxoacyl-[acyl-carrier protein] reductase: fabG, BSY16_1836, BSY16_3567, BSY16_4119, BSY16_4364, BSY16_4761, BSY16_4762, BSY16_5371, BSY16_6191.
7) (3R)-3-Hydroxyhexanoyl-[acyl-carrier protein] <=> trans-Hex-2-enoyl-[acp]. (3R)-3-Hydroxyhexanoyl-[acyl-carrier protein] <=> trans-Hex-2-enoyl-[acp] + H2O (R04954, EC 4.2.1.59). Catalysed by 3-hydroxyacyl-[acyl-carrier protein] dehydratase / trans-2-decenoyl-[acyl-carrier protein] isomerase: fabA; 3-hydroxyacyl-[acyl-carrier-protein] dehydratase: fabZ, BSY16_800.
8) trans-Hex-2-enoyl-[acp] <=> Hexanoyl-[acp]. Hexanoyl-[acp] + NAD+ <=> trans-Hex-2-enoyl-[acp] + NADH + H+ (R04955, EC 1.3.1.9). Catalysed by enoyl-[acyl-carrier protein] reductase I: BSY16_2073, BSY16_2575; enoyl-[acyl-carrier protein] reductase II: BSY16_4302. Alternatively: Hexanoyl-[acp] + NADP+ <=> trans-Hex-2-enoyl-[acp] + NADPH + H+ (R04956, EC 1.3.1.10). Catalysed by enoyl-[acyl-carrier protein] reductase I: BSY16_2073, BSY16_2575.
9) Hexanoyl-[acp] + Malonyl-[acyl-carrier protein] <=> 3-Oxooctanoyl-[acp]. Hexanoyl-[acp] + Malonyl-[acyl-carrier protein] <=> 3-Oxooctanoyl-[acp] + CO2 + Acyl-carrier protein (R04957, EC 2.3.1.179, 2.3.1.41). Catalysed by 3-oxoacyl-[acyl-carrier-protein] synthase I: BSY16_2574; 3-oxoacyl-[acyl-carrier-protein] synthase II: fabF, BSY16_801, BSY16_802.
10) 3-Oxooctanoyl-[acp] <=> (3R)-3-Hydroxyoctanoyl-[acyl-carrier protein]. (3R)-3-Hydroxyoctanoyl-[acyl-carrier protein] + NADP+ <=> 3-Oxooctanoyl-[acp] + NADPH + H+ (R04536, EC 1.1.1.100). Catalysed by 3-oxoacyl-[acyl-carrier protein] reductase: fabG, BSY16_1836, BSY16_3567, BSY16_4119, BSY16_4364, BSY16_4761, BSY16_4762, BSY16_5371, BSY16_6191.
11) (3R)-3-Hydroxyoctanoyl-[acyl-carrier protein] <=> trans-Oct-2-enoyl-[acp]. (3R)-3-Hydroxyoctanoyl-[acyl-carrier protein] <=> trans-Oct-2-enoyl-[acp] + H2O (R04537, EC 4.2.1.59). Catalysed by 3-hydroxyacyl-[acyl-carrier protein] dehydratase / trans-2-decenoyl-[acyl-carrier protein] isomerase: fabA; 3-hydroxyacyl-[acyl-carrier-protein] dehydratase: fabZ, BSY16_800.
12) trans-Oct-2-enoyl-[acp] <=> Octanoyl-[acp]. Octanoyl-[acp] + NAD+ <=> trans-Oct-2-enoyl-[acp] + NADH + H+ (R04958, EC 1.3.1.9). Catalysed by enoyl-[acyl-carrier protein] reductase I: BSY16_2073, BSY16_2575; enoyl-[acyl-carrier protein] reductase II: BSY16_4302. Alternatively: Octanoyl-[acp] + NADP+ <=> trans-Oct-2-enoyl-[acp] + NADPH + H+ (R04959, EC 1.3.1.10). Catalysed by enoyl-[acyl-carrier protein] reductase I: BSY16_2073, BSY16_2575.
13) Octanoyl-[acp] + Malonyl-[acyl-carrier protein] <=> 3-Oxodecanoyl-[acp]. Octanoyl-[acp] + Malonyl-[acyl-carrier protein] <=> 3-Oxodecanoyl-[acp] + CO2 + Acyl-carrier protein (R04960, EC 2.3.1.179, 2.3.1.41). Catalysed by 3-oxoacyl-[acyl-carrier-protein] synthase I: BSY16_2574; 3-oxoacyl-[acyl-carrier-protein] synthase II: fabF, BSY16_801, BSY16_802.
14) 3-Oxodecanoyl-[acp] <=> (3R)-3-Hydroxydecanoyl-[acyl-carrier protein]. (3R)-3-Hydroxydecanoyl-[acyl-carrier protein] + NADP+ <=> 3-Oxodecanoyl-[acp] + NADPH (R04534, EC 1.1.1.100). Catalysed by 3-oxoacyl-[acyl-carrier protein] reductase: fabG, BSY16_1836, BSY16_3567, BSY16_4119, BSY16_4364, BSY16_4761, BSY16_4762, BSY16_5371, BSY16_6191.
15) (3R)-3-Hydroxydecanoyl-[acyl-carrier protein] <=> trans-Dec-2-enoyl-[acp]. (3R)-3-Hydroxydecanoyl-[acyl-carrier protein] <=> trans-Dec-2-enoyl-[acp] + H2O (R04535, EC 4.2.1.59). Catalysed by 3-hydroxyacyl-[acyl-carrier protein] dehydratase / trans-2-decenoyl-[acyl-carrier protein] isomerase: fabA; 3-hydroxyacyl-[acyl-carrier-protein] dehydratase: fabZ, BSY16_800.
16) trans-Dec-2-enoyl-[acp] <=> Decanoyl-[acp]. Decanoyl-[acp] + NAD+ <=> trans-Dec-2-enoyl-[acp] + NADH + H+ (R04961, EC 1.3.1.9). Catalysed by enoyl-[acyl-carrier protein] reductase I: BSY16_2073, BSY16_2575; enoyl-[acyl-carrier protein] reductase II: BSY16_4302. Alternatively: Decanoyl-[acp] + NADP+ <=> trans-Dec-2-enoyl-[acp] + NADPH + H+ (R04962, EC 1.3.1.10). Catalysed by enoyl-[acyl-carrier protein] reductase I: BSY16_2073, BSY16_2575.
17) Decanoyl-[acp] + Malonyl-[acyl-carrier protein] <=> 3-Oxododecanoyl-[acp]. Decanoyl-[acp] + Malonyl-[acyl-carrier protein] <=> 3-Oxododecanoyl-[acp] + CO2 + Acyl-carrier protein (R04963, EC 2.3.1.179, 2.3.1.41). Catalysed by 3-oxoacyl-[acyl-carrier-protein] synthase I: BSY16_2574; 3-oxoacyl-[acyl-carrier-protein] synthase II: fabF, BSY16_801, BSY16_802.
18) 3-Oxododecanoyl-[acp] <=> (3R)-3-Hydroxydodecanoyl-[acyl-carrier protein]. (3R)-3-Hydroxydodecanoyl-[acyl-carrier protein] + NADP+ <=> 3-Oxododecanoyl-[acp] + NADPH + H+ (R04964, EC 1.1.1.100). Catalysed by 3-oxoacyl-[acyl-carrier protein] reductase: fabG, BSY16_1836, BSY16_3567, BSY16_4119, BSY16_4364, BSY16_4761, BSY16_4762, BSY16_5371, BSY16_6191.
19) (3R)-3-Hydroxydodecanoyl-[acyl-carrier protein] <=> trans-Dodec-2-enoyl-[acp]. (3R)-3-Hydroxydodecanoyl-[acyl-carrier protein] <=> trans-Dodec-2-enoyl-[acp] + H2O (R04965, EC 4.2.1.59). Catalysed by 3-hydroxyacyl-[acyl-carrier protein] dehydratase / trans-2-decenoyl-[acyl-carrier protein] isomerase: fabA; 3-hydroxyacyl-[acyl-carrier-protein] dehydratase: fabZ, BSY16_800.
20) trans-Dodec-2-enoyl-[acp] <=> Dodecanoyl-[acyl-carrier protein]. Dodecanoyl-[acyl-carrier protein] + NAD+ <=> trans-Dodec-2-enoyl-[acp] + NADH + H+ (R04724, EC 1.3.1.9). Catalysed by enoyl-[acyl-carrier protein] reductase I: BSY16_2073, BSY16_2575; enoyl-[acyl-carrier protein] reductase II: BSY16_4302. Alternatively: Dodecanoyl-[acyl-carrier protein] + NADP+ <=> trans-Dodec-2-enoyl-[acp] + NADPH + H+ (R04725, EC 1.3.1.10). Catalysed by enoyl-[acyl-carrier protein] reductase I: BSY16_2073, BSY16_2575.
21) Dodecanoyl-[acyl-carrier protein] + Malonyl-[acyl-carrier protein] <=> 3-Oxotetradecanoyl-[acp]. Dodecanoyl-[acyl-carrier protein] + Malonyl-[acyl-carrier protein] <=> 3-Oxotetradecanoyl-[acp] + CO2 + Acyl-carrier protein (R04726, EC 2.3.1.179, 2.3.1.41). Catalysed by 3-oxoacyl-[acyl-carrier-protein] synthase I: BSY16_2574; 3-oxoacyl-[acyl-carrier-protein] synthase II: fabF, BSY16_801, BSY16_802.
22) 3-Oxotetradecanoyl-[acp] <=> (3R)-3-Hydroxytetradecanoyl-[acyl-carrier protein]. (3R)-3-Hydroxytetradecanoyl-[acyl-carrier protein] + NADP+ <=> 3-Oxotetradecanoyl-[acp] + NADPH + H+ (R04566, EC 1.1.1.100). Catalysed by 3-oxoacyl-[acyl-carrier protein] reductase: fabG, BSY16_1836, BSY16_3567, BSY16_4119, BSY16_4364, BSY16_4761, BSY16_4762, BSY16_5371, BSY16_6191.
23) (3R)-3-Hydroxytetradecanoyl-[acyl-carrier protein] <=> trans-Tetradec-2-enoyl-[acp]. (3R)-3-Hydroxytetradecanoyl-[acyl-carrier protein] <=> trans-Tetradec-2-enoyl-[acp] + H2O (R04568, EC 4.2.1.59). Catalysed by 3-hydroxyacyl-[acyl-carrier protein] dehydratase / trans-2-decenoyl-[acyl-carrier protein] isomerase: fabA; 3-hydroxyacyl-[acyl-carrier-protein] dehydratase: fabZ, BSY16_800.
24) trans-Tetradec-2-enoyl-[acp] <=> Tetradecanoyl-[acp]. Tetradecanoyl-[acp] + NAD+ <=> trans-Tetradec-2-enoyl-[acp] + NADH + H+ (R04966, EC 1.3.1.9). Catalysed by enoyl-[acyl-carrier protein] reductase I: BSY16_2073, BSY16_2575; enoyl-[acyl-carrier protein] reductase II: BSY16_4302. Alternatively: Tetradecanoyl-[acp] + NADP+ <=> trans-Tetradec-2-enoyl-[acp] + NADPH + H+ (R04967, EC 1.3.1.10). Catalysed by enoyl-[acyl-carrier protein] reductase I: BSY16_2073, BSY16_2575.
25) Tetradecanoyl-[acp] + Malonyl-[acyl-carrier protein] <=> 3-Oxohexadecanoyl-[acp]. Tetradecanoyl-[acp] + Malonyl-[acyl-carrier protein] <=> 3-Oxohexadecanoyl-[acp] + CO2 + Acyl-carrier protein (R04968, EC 2.3.1.179, 2.3.1.41). Catalysed by 3-oxoacyl-[acyl-carrier-protein] synthase I: BSY16_2574; 3-oxoacyl-[acyl-carrier-protein] synthase II: fabF, BSY16_801, BSY16_802.
26) 3-Oxohexadecanoyl-[acp] <=> (3R)-3-Hydroxypalmitoyl-[acyl-carrier protein]. (3R)-3-Hydroxypalmitoyl-[acyl-carrier protein] + NADP+ <=> 3-Oxohexadecanoyl-[acp] + NADPH + H+ (R04543, EC 1.1.1.100). Catalysed by 3-oxoacyl-[acyl-carrier protein] reductase: fabG, BSY16_1836, BSY16_3567, BSY16_4119, BSY16_4364, BSY16_4761, BSY16_4762, BSY16_5371, BSY16_6191.
27) (3R)-3-Hydroxypalmitoyl-[acyl-carrier protein] <=> trans-Hexadec-2-enoyl-[acp]. (3R)-3-Hydroxypalmitoyl-[acyl-carrier protein] <=> trans-Hexadec-2-enoyl-[acp] + H2O (R04544, EC 4.2.1.59). Catalysed by 3-hydroxyacyl-[acyl-carrier protein] dehydratase / trans-2-decenoyl-[acyl-carrier protein] isomerase: fabA; 3-hydroxyacyl-[acyl-carrier-protein] dehydratase: fabZ, BSY16_800.
28) trans-Hexadec-2-enoyl-[acp] <=> Hexadecanoyl-[acp]. Hexadecanoyl-[acp] + NAD+ <=> trans-Hexadec-2-enoyl-[acp] + NADH + H+ (R04969, EC 1.3.1.9). Catalysed by enoyl-[acyl-carrier protein] reductase I: BSY16_2073, BSY16_2575; enoyl-[acyl-carrier protein] reductase II: BSY16_4302. Alternatively: Hexadecanoyl-[acp] + NADP+ <=> trans-Hexadec-2-enoyl-[acp] + NADPH + H+ (R04970, EC 1.3.1.10). Catalysed by enoyl-[acyl-carrier protein] reductase I: BSY16_2073, BSY16_2575.

Citrate cycle (TCA cycle, Krebs cycle) (module M00009, complete in this genome)
1) Acetyl-CoA + Oxaloacetate <=> Citrate. Citrate + CoA <=> Acetyl-CoA + H2O + Oxaloacetate (R00351, EC 2.3.3.1). Catalysed by citrate synthase: gltA (BSY16_1204).
2) Citrate <=> Isocitrate. Citrate <=> cis-Aconitate + H2O (R01325, EC 4.2.1.3). Catalysed by aconitate hydratase: acnA (BSY16_3289), BSY16_4993. Then: Isocitrate <=> cis-Aconitate + H2O (R01900, EC 4.2.1.3). Catalysed by aconitate hydratase: acnA, BSY16_4993. Alternatively: Citrate <=> Isocitrate (R01324, EC 4.2.1.3). Catalysed by aconitate hydratase: acnA, BSY16_4993.
3) Isocitrate <=> 2-Oxoglutarate. Isocitrate + NADP+ <=> Oxalosuccinate + NADPH + H+ (R01899, EC 1.1.1.42). Catalysed by isocitrate dehydrogenase: BSY16_1381. Then: Oxalosuccinate <=> 2-Oxoglutarate + CO2 (R00268, EC 1.1.1.42). Catalysed by isocitrate dehydrogenase: BSY16_1381. Alternatively: Isocitrate + NADP+ <=> 2-Oxoglutarate + CO2 + NADPH + H+ (R00267, EC 1.1.1.42). Catalysed by isocitrate dehydrogenase: BSY16_1381. Alternatively: Isocitrate + NAD+ <=> 2-Oxoglutarate + CO2 + NADH + H+ (R00709, EC 1.1.1.41). Catalysed by isocitrate dehydrogenase (NAD+): BSY16_5582.
4) 2-Oxoglutarate + Enzyme N6-(lipoyl)lysine => [Dihydrolipoyllysine-residue succinyltransferase] S-succinyldihydrolipoyllysine. 2-Oxoglutarate + Thiamin diphosphate <=> 3-Carboxy-1-hydroxypropyl-ThPP + CO2 (R00621, EC 1.2.4.2). Catalysed by 2-oxoglutarate dehydrogenase E1 component: sucA (BSY16_3427). Then: 3-Carboxy-1-hydroxypropyl-ThPP + Enzyme N6-(lipoyl)lysine <=> [Dihydrolipoyllysine-residue succinyltransferase] S-succinyldihydrolipoyllysine + Thiamin diphosphate (R03316, EC 1.2.4.2). Catalysed by 2-oxoglutarate dehydrogenase E1 component: sucA. Alternatively: 2-Oxoglutarate + Enzyme N6-(lipoyl)lysine <=> [Dihydrolipoyllysine-residue succinyltransferase] S-succinyldihydrolipoyllysine + CO2 (R01700, EC 1.2.4.2). Catalysed by 2-oxoglutarate dehydrogenase E1 component: sucA.
5) [Dihydrolipoyllysine-residue succinyltransferase] S-succinyldihydrolipoyllysine => Succinyl-CoA + Enzyme N6-(dihydrolipoyl)lysine. Succinyl-CoA + Enzyme N6-(dihydrolipoyl)lysine <=> CoA + [Dihydrolipoyllysine-residue succinyltransferase] S-succinyldihydrolipoyllysine (R02570, EC 2.3.1.61). Catalysed by 2-oxoglutarate dehydrogenase E2 component (dihydrolipoamide succinyltransferase): sucB (BSY16_3428), BSY16_5182.
6) Enzyme N6-(dihydrolipoyl)lysine <=> Enzyme N6-(lipoyl)lysine. Enzyme N6-(dihydrolipoyl)lysine + NAD+ <=> Enzyme N6-(lipoyl)lysine + NADH + H+ (R07618, EC 1.8.1.4). Catalysed by dihydrolipoyl dehydrogenase: lpdA (BSY16_1062), lpdA (BSY16_3433), lpdA (BSY16_5181), lpdA (BSY16_5673).
7) Succinyl-CoA <=> Succinate. ATP + Succinate + CoA <=> ADP + Orthophosphate + Succinyl-CoA (R00405, EC 6.2.1.5). Catalysed by succinyl-CoA synthetase alpha subunit: sucD (BSY16_3424); succinyl-CoA synthetase beta subunit: sucC (BSY16_3423).
8) Succinate <=> Fumarate. Quinone + Succinate <=> Hydroquinone + Fumarate (R02164, EC 1.3.5.1). Catalysed by succinate dehydrogenase flavoprotein subunit: sdhA (BSY16_3416); succinate dehydrogenase iron-sulfur subunit: BSY16_3418; succinate dehydrogenase cytochrome b subunit: sdhC (BSY16_3414); succinate dehydrogenase membrane anchor subunit: sdhD (BSY16_3415).
9) Fumarate <=> (S)-Malate. (S)-Malate <=> Fumarate + H2O (R01082, EC 4.2.1.2). Catalysed by fumarate hydratase, class II: fumC (BSY16_875).
10) (S)-Malate <=> Oxaloacetate. (S)-Malate + NAD+ <=> Oxaloacetate + NADH + H+ (R00342, EC 1.1.1.37). Catalysed by malate dehydrogenase: mdh (BSY16_3422).

Tetrahydrofolate biosynthesis, GTP => THF (module M00126, complete in this genome)
1) GTP <=> Formamidopyrimidine nucleoside triphosphate. GTP + H2O <=> Formamidopyrimidine nucleoside triphosphate (R00428, EC 3.5.4.16). Catalysed by GTP cyclohydrolase IA: folE (BSY16_1277).
2) Formamidopyrimidine nucleoside triphosphate <=> 2,5-Diaminopyrimidine nucleoside triphosphate. Formamidopyrimidine nucleoside triphosphate + H2O <=> 2,5-Diaminopyrimidine nucleoside triphosphate + Formate (R05046, EC 3.5.4.16). Catalysed by GTP cyclohydrolase IA: folE.
3) 2,5-Diaminopyrimidine nucleoside triphosphate <=> 2,5-Diamino-6-(5'-triphosphoryl-3',4'-trihydroxy-2'-oxopentyl)-amino-4-oxopyrimidine (R05048, EC 3.5.4.16). Catalysed by GTP cyclohydrolase IA: folE.
4) 2,5-Diamino-6-(5'-triphosphoryl-3',4'-trihydroxy-2'-oxopentyl)-amino-4-oxopyrimidine <=> 7,8-Dihydroneopterin 3'-triphosphate. 7,8-Dihydroneopterin 3'-triphosphate + H2O <=> 2,5-Diamino-6-(5'-triphosphoryl-3',4'-trihydroxy-2'-oxopentyl)-amino-4-oxopyrimidine (R04639, EC 3.5.4.16). Catalysed by GTP cyclohydrolase IA: folE.
5) 7,8-Dihydroneopterin 3'-triphosphate <=> Dihydroneopterin phosphate. Reaction R04638. No gene is listed for this step.
6) Dihydroneopterin phosphate <=> 7,8-Dihydroneopterin. Reaction R04621. No gene is listed for this step.
* Alternative to steps 5-6: 7,8-Dihydroneopterin 3'-triphosphate <=> 7,8-Dihydroneopterin. 7,8-Dihydroneopterin 3'-triphosphate + 3 H2O <=> 7,8-Dihydroneopterin + 3 Orthophosphate (R04620, EC 3.1.3.1). Catalysed by alkaline phosphatase: BSY16_5145; alkaline phosphatase D: BSY16_3396.
7) 7,8-Dihydroneopterin <=> 6-(Hydroxymethyl)-7,8-dihydropterin. 7,8-Dihydroneopterin <=> Glycolaldehyde + 6-(Hydroxymethyl)-7,8-dihydropterin (R03504, EC 4.1.2.25). Catalysed by 7,8-dihydroneopterin aldolase/epimerase/oxygenase: folB (BSY16_916).
8) 6-(Hydroxymethyl)-7,8-dihydropterin <=> 6-Hydroxymethyl-7,8-dihydropterin diphosphate. ATP + 6-(Hydroxymethyl)-7,8-dihydropterin <=> AMP + 6-Hydroxymethyl-7,8-dihydropterin diphosphate (R03503, EC 2.7.6.3). Catalysed by 2-amino-4-hydroxy-6-hydroxymethyldihydropteridine diphosphokinase: folK (BSY16_918).
9) From the product of step 7: 6-(Hydroxymethyl)-7,8-dihydropterin <=> Dihydropteroate. 6-(Hydroxymethyl)-7,8-dihydropterin + 4-Aminobenzoate <=> Dihydropteroate + H2O (R03066, EC 2.5.1.15). Catalysed by dihydropteroate synthase: folP (BSY16_915).
10) From the product of step 8: 6-Hydroxymethyl-7,8-dihydropterin diphosphate <=> Dihydropteroate. 6-Hydroxymethyl-7,8-dihydropterin diphosphate + 4-Aminobenzoate <=> Diphosphate + Dihydropteroate (R03067, EC 2.5.1.15). Catalysed by dihydropteroate synthase: folP.
11) Dihydropteroate <=> Dihydrofolate. ATP + Dihydropteroate + L-Glutamate <=> ADP + Orthophosphate + Dihydrofolate (R02237, EC 6.3.2.12, 6.3.2.17). Catalysed by dihydrofolate synthase / folylpolyglutamate synthase: folC (BSY16_3140).
12) Dihydrofolate <=> Tetrahydrofolate. Tetrahydrofolate + NAD+ <=> Dihydrofolate + NADH + H+ (R00936, EC 1.5.1.3). Catalysed by dihydrofolate reductase: BSY16_702. Alternatively: Tetrahydrofolate + NADP+ <=> Dihydrofolate + NADPH + H+ (R00939, EC 1.5.1.3). Catalysed by dihydrofolate reductase: BSY16_702.

Pentose phosphate pathway (Pentose phosphate cycle) (module M00004, complete in this genome)
1) beta-D-Glucose 6-phosphate <=> D-Glucono-1,5-lactone 6-phosphate. beta-D-Glucose 6-phosphate + NADP+ <=> D-Glucono-1,5-lactone 6-phosphate + NADPH + H+ (R02736, EC 1.1.1.363, 1.1.1.49). Catalysed by glucose-6-phosphate 1-dehydrogenase: zwf (BSY16_2465). Alternatively: beta-D-Glucose 6-phosphate + NAD+ <=> D-Glucono-1,5-lactone 6-phosphate + NADH + H+ (R10907, EC 1.1.1.363). Catalysed by glucose-6-phosphate 1-dehydrogenase: zwf.
2) D-Glucono-1,5-lactone 6-phosphate <=> 6-Phospho-D-gluconate. D-Glucono-1,5-lactone 6-phosphate + H2O <=> 6-Phospho-D-gluconate (R02035, EC 3.1.1.31). Catalysed by 6-phosphogluconolactonase: pgl (BSY16_2466); 6-phosphogluconolactonase: BSY16_4118.
3) 6-Phospho-D-gluconate <=> D-Ribulose 5-phosphate. 6-Phospho-D-gluconate + NADP+ <=> D-Ribulose 5-phosphate + CO2 + NADPH + H+ (R01528, EC 1.1.1.44). Catalysed by 6-phosphogluconate dehydrogenase: gnd (BSY16_818). Alternatively: 6-Phospho-D-gluconate + NAD+ <=> D-Ribulose 5-phosphate + CO2 + NADH + H+ (R10221, EC 1.1.1.343). Catalysed by 6-phosphogluconate dehydrogenase: gnd.
4) D-Ribulose 5-phosphate <=> D-Xylulose 5-phosphate (R01529, EC 5.1.3.1). Catalysed by ribulose-phosphate 3-epimerase: rpe (BSY16_1352).
5) From the product of step 3: D-Ribulose 5-phosphate <=> D-Ribose 5-phosphate. D-Ribose 5-phosphate <=> D-Ribulose 5-phosphate (R01056, EC 5.3.1.6). Catalysed by ribose 5-phosphate isomerase A: rpiA (BSY16_879).
6) D-Ribose 5-phosphate + D-Xylulose 5-phosphate <=> Sedoheptulose 7-phosphate + D-Glyceraldehyde 3-phosphate. Sedoheptulose 7-phosphate + D-Glyceraldehyde 3-phosphate <=> D-Ribose 5-phosphate + D-Xylulose 5-phosphate (R01641, EC 2.2.1.1). Catalysed by transketolase: tkt (BSY16_3913), BSY16_4811, BSY16_4812.
7) Sedoheptulose 7-phosphate + D-Glyceraldehyde 3-phosphate <=> D-Erythrose 4-phosphate + D-Fructose 6-phosphate (R08575, EC 2.2.1.2). Catalysed by transaldolase: tal (BSY16_3920).
8) D-Erythrose 4-phosphate + D-Xylulose 5-phosphate <=> D-Fructose 6-phosphate + D-Glyceraldehyde 3-phosphate. D-Fructose 6-phosphate + D-Glyceraldehyde 3-phosphate <=> D-Erythrose 4-phosphate + D-Xylulose 5-phosphate (R01067, EC 2.2.1.1). Catalysed by transketolase: tkt, BSY16_4811, BSY16_4812.
9) D-Fructose 6-phosphate <=> alpha-D-Glucose 6-phosphate. alpha-D-Glucose 6-phosphate <=> D-Fructose 6-phosphate (R13199, EC 5.3.1.9). Catalysed by glucose-6-phosphate isomerase: BSY16_2720.
10) alpha-D-Glucose 6-phosphate <=> beta-D-Glucose 6-phosphate (R02739, EC 5.3.1.9). Catalysed by glucose-6-phosphate isomerase: BSY16_2720.

Valine/isoleucine biosynthesis, pyruvate => valine / 2-oxobutanoate => isoleucine (module M00019, complete in this genome)
1) Pyruvate <=> (S)-2-Acetolactate. (S)-2-Acetolactate + CO2 <=> 2 Pyruvate (R00226, EC 2.2.1.6). Catalysed by acetolactate synthase I/II/III large subunit: BSY16_2655, BSY16_2882, BSY16_4940, BSY16_5390, BSY16_5514, BSY16_587, ilvB (BSY16_710); acetolactate synthase I/III small subunit: ilvN (BSY16_711).
2) (S)-2-Acetolactate <=> 3-Hydroxy-3-methyl-2-oxobutanoic acid (R05071, EC 1.1.1.86). Catalysed by ketol-acid reductoisomerase: ilvC (BSY16_731).
3) 3-Hydroxy-3-methyl-2-oxobutanoic acid => (R)-2,3-Dihydroxy-3-methylbutanoate. (R)-2,3-Dihydroxy-3-methylbutanoate + NADP+ <=> 3-Hydroxy-3-methyl-2-oxobutanoic acid + NADPH + H+ (R04440, EC 1.1.1.86). Catalysed by ketol-acid reductoisomerase: ilvC.
* Alternative to steps 2-3: (S)-2-Acetolactate => (R)-2,3-Dihydroxy-3-methylbutanoate. (R)-2,3-Dihydroxy-3-methylbutanoate + NADP+ <=> (S)-2-Acetolactate + NADPH + H+ (R04439, EC 1.1.1.86). Catalysed by ketol-acid reductoisomerase: ilvC.
4) (R)-2,3-Dihydroxy-3-methylbutanoate <=> 3-Methyl-2-oxobutanoic acid. (R)-2,3-Dihydroxy-3-methylbutanoate <=> 3-Methyl-2-oxobutanoic acid + H2O (R04441, EC 4.2.1.9). Catalysed by dihydroxy-acid dehydratase: ilvD (BSY16_3845).
5) 3-Methyl-2-oxobutanoic acid <=> L-Valine. L-Valine + 2-Oxoglutarate <=> 3-Methyl-2-oxobutanoic acid + L-Glutamate (R01214, EC 2.6.1.42). Catalysed by branched-chain amino acid aminotransferase: BSY16_1934, ilvE (BSY16_379).
6) New starting compound: 2-Oxobutanoate <=> (S)-2-Aceto-2-hydroxybutanoate. Pyruvate + 2-Oxobutanoate <=> (S)-2-Aceto-2-hydroxybutanoate + CO2 (R08648, EC 2.2.1.6). Catalysed by acetolactate synthase I/II/III large subunit: BSY16_2655, BSY16_2882, BSY16_4940, BSY16_5390, BSY16_5514, BSY16_587, ilvB; acetolactate synthase I/III small subunit: ilvN.
7) (S)-2-Aceto-2-hydroxybutanoate <=> (R)-3-Hydroxy-3-methyl-2-oxopentanoate (R05069, EC 1.1.1.86). Catalysed by ketol-acid reductoisomerase: ilvC.
8) (R)-3-Hydroxy-3-methyl-2-oxopentanoate => (R)-2,3-Dihydroxy-3-methylpentanoate. (R)-2,3-Dihydroxy-3-methylpentanoate + NADP+ <=> (R)-3-Hydroxy-3-methyl-2-oxopentanoate + NADPH + H+ (R05068, EC 1.1.1.86). Catalysed by ketol-acid reductoisomerase: ilvC.
9) (R)-2,3-Dihydroxy-3-methylpentanoate <=> (S)-3-Methyl-2-oxopentanoic acid. (R)-2,3-Dihydroxy-3-methylpentanoate <=> (S)-3-Methyl-2-oxopentanoic acid + H2O (R05070, EC 4.2.1.9). Catalysed by dihydroxy-acid dehydratase: ilvD.
10) (S)-3-Methyl-2-oxopentanoic acid <=> L-Isoleucine. L-Isoleucine + 2-Oxoglutarate <=> (S)-3-Methyl-2-oxopentanoic acid + L-Glutamate (R02199, EC 2.6.1.42). Catalysed by branched-chain amino acid aminotransferase: BSY16_1934, ilvE.

De novo purine biosynthesis, PRPP + glutamine => IMP (module M00048, complete in this genome)
1) 5-Phospho-alpha-D-ribose 1-diphosphate + L-Glutamine <=> 5-Phosphoribosylamine. 5-Phosphoribosylamine + Diphosphate + L-Glutamate <=> L-Glutamine + 5-Phospho-alpha-D-ribose 1-diphosphate + H2O (R01072, EC 2.4.2.14). Catalysed by amidophosphoribosyltransferase: purF (BSY16_1726).
2) 5-Phosphoribosylamine <=> 5'-Phosphoribosylglycinamide. ATP + 5-Phosphoribosylamine + Glycine <=> ADP + Orthophosphate + 5'-Phosphoribosylglycinamide (R04144, EC 6.3.4.13). Catalysed by phosphoribosylamine---glycine ligase: purD (BSY16_2132).
3) 5'-Phosphoribosylglycinamide <=> 5'-Phosphoribosyl-N-formylglycinamide. 10-Formyltetrahydrofolate + 5'-Phosphoribosylglycinamide <=> Tetrahydrofolate + 5'-Phosphoribosyl-N-formylglycinamide (R04325, EC 2.1.2.2). Catalysed by phosphoribosylglycinamide formyltransferase 1: purN (BSY16_1662).
4) 5'-Phosphoribosyl-N-formylglycinamide <=> 2-(Formamido)-N1-(5'-phosphoribosyl)acetamidine. ATP + 5'-Phosphoribosyl-N-formylglycinamide + L-Glutamine + H2O <=> ADP + Orthophosphate + 2-(Formamido)-N1-(5'-phosphoribosyl)acetamidine + L-Glutamate (R04463, EC 6.3.5.3). Catalysed by phosphoribosylformylglycinamidine synthase subunit PurS: purS (BSY16_1362); phosphoribosylformylglycinamidine synthase subunit PurQ / glutaminase: purQ (BSY16_1364); phosphoribosylformylglycinamidine synthase subunit PurL: purL (BSY16_1368).
5) 2-(Formamido)-N1-(5'-phosphoribosyl)acetamidine <=> Aminoimidazole ribotide. ATP + 2-(Formamido)-N1-(5'-phosphoribosyl)acetamidine <=> ADP + Orthophosphate + Aminoimidazole ribotide (R04208, EC 6.3.3.1). Catalysed by phosphoribosylformylglycinamidine cyclo-ligase: purM (BSY16_1661).
6) Aminoimidazole ribotide <=> 5-Carboxyamino-1-(5-phospho-D-ribosyl)imidazole. ATP + Aminoimidazole ribotide + HCO3- <=> ADP + Orthophosphate + 5-Carboxyamino-1-(5-phospho-D-ribosyl)imidazole (R07404, EC 6.3.4.18). Catalysed by 5-(carboxyamino)imidazole ribonucleotide synthase: purK (BSY16_3892).
7) 5-Carboxyamino-1-(5-phospho-D-ribosyl)imidazole <=> 1-(5-Phospho-D-ribosyl)-5-amino-4-imidazolecarboxylate (R07405, EC 5.4.99.18). Catalysed by 5-(carboxyamino)imidazole ribonucleotide mutase: purE (BSY16_3893).
8) 1-(5-Phospho-D-ribosyl)-5-amino-4-imidazolecarboxylate <=> 1-(5'-Phosphoribosyl)-5-amino-4-(N-succinocarboxamide)-imidazole. ATP + 1-(5-Phospho-D-ribosyl)-5-amino-4-imidazolecarboxylate + L-Aspartate <=> ADP + Orthophosphate + 1-(5'-Phosphoribosyl)-5-amino-4-(N-succinocarboxamide)-imidazole (R04591, EC 6.3.2.6). Catalysed by phosphoribosylaminoimidazole-succinocarboxamide synthase: BSY16_1238, purC (BSY16_1361).
9) 1-(5'-Phosphoribosyl)-5-amino-4-(N-succinocarboxamide)-imidazole <=> 1-(5'-Phosphoribosyl)-5-amino-4-imidazolecarboxamide. 1-(5'-Phosphoribosyl)-5-amino-4-(N-succinocarboxamide)-imidazole <=> Fumarate + 1-(5'-Phosphoribosyl)-5-amino-4-imidazolecarboxamide (R04559, EC 4.3.2.2). Catalysed by adenylosuccinate lyase: purB (BSY16_1355).
10) 1-(5'-Phosphoribosyl)-5-amino-4-imidazolecarboxamide <=> 1-(5'-Phosphoribosyl)-5-formamido-4-imidazolecarboxamide. 10-Formyltetrahydrofolate + 1-(5'-Phosphoribosyl)-5-amino-4-imidazolecarboxamide <=> Tetrahydrofolate + 1-(5'-Phosphoribosyl)-5-formamido-4-imidazolecarboxamide (R04560, EC 2.1.2.3). Catalysed by phosphoribosylaminoimidazolecarboxamide formyltransferase / IMP cyclohydrolase: purH (BSY16_3191).
11) 1-(5'-Phosphoribosyl)-5-formamido-4-imidazolecarboxamide <=> IMP. IMP + H2O <=> 1-(5'-Phosphoribosyl)-5-formamido-4-imidazolecarboxamide (R01127, EC 3.5.4.10). Catalysed by phosphoribosylaminoimidazolecarboxamide formyltransferase / IMP cyclohydrolase: purH.

Cobalamin biosynthesis, aerobic, uroporphyrinogen III => precorrin 2 => cobyrinate a,c-diamide (module M00925, complete in this genome)
1) Uroporphyrinogen III <=> Precorrin 2. 2 S-Adenosyl-L-methionine + Uroporphyrinogen III <=> 2 S-Adenosyl-L-homocysteine + Precorrin 2 (R03194, EC 2.1.1.107). Catalysed by uroporphyrin-III C-methyltransferase / precorrin-2 dehydrogenase / sirohydrochlorin ferrochelatase: cobA (BSY16_1080); uroporphyrin-III C-methyltransferase: cobA (BSY16_792).
2) Precorrin 2 <=> Precorrin 3A. S-Adenosyl-L-methionine + Precorrin 2 <=> S-Adenosyl-L-homocysteine + Precorrin 3A + H+ (R03948, EC 2.1.1.130). Catalysed by precorrin-2/cobalt-factor-2 C20-methyltransferase: cobI (BSY16_3271).
3) Precorrin 3A <=> Precorrin 3B. Precorrin 3A + Oxygen + NADH + H+ <=> Precorrin 3B + NAD+ + H2O (R05217, EC 1.14.13.83). Catalysed by precorrin-3B synthase: cobG (BSY16_3269).
4) Precorrin 3B <=> Precorrin 4. S-Adenosyl-L-methionine + Precorrin 3B <=> S-Adenosyl-L-homocysteine + Precorrin 4 (R05180, EC 2.1.1.131). Catalysed by precorrin-3B C17-methyltransferase / cobalt-factor III methyltransferase: cobJ (BSY16_3273).
5) Precorrin 4 <=> Precorrin 5. S-Adenosyl-L-methionine + Precorrin 4 <=> S-Adenosyl-L-homocysteine + Precorrin 5 (R05181, EC 2.1.1.133). Catalysed by precorrin-4/cobalt-precorrin-4 C11-methyltransferase: cobM (BSY16_3277).
6) Precorrin 5 <=> Precorrin 6X. Precorrin 6X + Acetate + S-Adenosyl-L-homocysteine <=> Precorrin 5 + S-Adenosyl-L-methionine + H2O (R05219, EC 2.1.1.152). Catalysed by precorrin-6A synthase: cobF (BSY16_3268).
7) Precorrin 6X <=> Precorrin 6Y. Precorrin 6Y + NADP+ <=> Precorrin 6X + NADPH + H+ (R05150, EC 1.3.1.54). Catalysed by precorrin-6A/cobalt-precorrin-6A reductase: cobK (BSY16_3272).
8) Precorrin 6Y <=> Precorrin 8X. 2 S-Adenosyl-L-methionine + Precorrin 6Y <=> 2 S-Adenosyl-L-homocysteine + Precorrin 8X + CO2 (R05149, EC 2.1.1.132). Catalysed by precorrin-6B C5,15-methyltransferase / cobalt-precorrin-6B C5,C15-methyltransferase: cobL (BSY16_3275).
9) Precorrin 8X <=> Hydrogenobyrinate (R05177, EC 5.4.99.61). Catalysed by precorrin-8X/cobalt-precorrin-8 methylmutase: cobH (BSY16_3270).
10) Hydrogenobyrinate <=> Hydrogenobyrinate a,c diamide. Hydrogenobyrinate + 2 L-Glutamine + 2 ATP + 2 H2O <=> Hydrogenobyrinate a,c diamide + 2 Orthophosphate + 2 L-Glutamate + 2 ADP (R05224, EC 6.3.5.9). Catalysed by cobyrinic acid a,c-diamide synthase: cobB (BSY16_793).
11) Hydrogenobyrinate a,c diamide <=> Cob(II)yrinate a,c diamide. Hydrogenobyrinate a,c diamide + Cobalt ion + ATP + H2O <=> Cob(II)yrinate a,c diamide + Orthophosphate + ADP + H+ (R05227, EC 6.6.1.2). Catalysed by cobaltochelatase CobN: cobN (BSY16_787); cobaltochelatase CobS: cobS (BSY16_3515); cobaltochelatase CobT: cobT (BSY16_3514).

Histidine biosynthesis, PRPP => histidine (module M00026, complete in this genome)
1) 5-Phospho-alpha-D-ribose 1-diphosphate <=> 1-(5-Phospho-D-ribosyl)-ATP. 1-(5-Phospho-D-ribosyl)-ATP + Diphosphate <=> ATP + 5-Phospho-alpha-D-ribose 1-diphosphate (R01071, EC 2.4.2.17). Catalysed by ATP phosphoribosyltransferase: hisG (BSY16_2204); ATP phosphoribosyltransferase regulatory subunit: BSY16_2205.
2) 1-(5-Phospho-D-ribosyl)-ATP <=> Phosphoribosyl-AMP. 1-(5-Phospho-D-ribosyl)-ATP + H2O <=> Phosphoribosyl-AMP + Diphosphate (R04035, EC 3.6.1.31). Catalysed by phosphoribosyl-ATP pyrophosphohydrolase: hisE (BSY16_3122).
3) Phosphoribosyl-AMP <=> 5-(5-Phospho-D-ribosylaminoformimino)-1-(5-phosphoribosyl)-imidazole-4-carboxamide. Phosphoribosyl-AMP + H2O <=> 5-(5-Phospho-D-ribosylaminoformimino)-1-(5-phosphoribosyl)-imidazole-4-carboxamide (R04037, EC 3.5.4.19). Catalysed by phosphoribosyl-AMP cyclohydrolase: BSY16_1278.
4) 5-(5-Phospho-D-ribosylaminoformimino)-1-(5-phosphoribosyl)-imidazole-4-carboxamide <=> N-(5'-Phospho-D-1'-ribulosylformimino)-5-amino-1-(5''-phospho-D-ribosyl)-4-imidazolecarboxamide (R04640, EC 5.3.1.16). Catalysed by phosphoribosylformimino-5-aminoimidazole carboxamide ribotide isomerase: hisA (BSY16_3120).
5) N-(5'-Phospho-D-1'-ribulosylformimino)-5-amino-1-(5''-phospho-D-ribosyl)-4-imidazolecarboxamide <=> D-erythro-1-(Imidazol-4-yl)glycerol 3-phosphate. N-(5'-Phospho-D-1'-ribulosylformimino)-5-amino-1-(5''-phospho-D-ribosyl)-4-imidazolecarboxamide + L-Glutamine <=> D-erythro-1-(Imidazol-4-yl)glycerol 3-phosphate + 1-(5'-Phosphoribosyl)-5-amino-4-imidazolecarboxamide + L-Glutamate (R04558, EC 4.3.2.10). Catalysed by imidazole glycerol-phosphate synthase subunit HisF: hisF (BSY16_3121); imidazole glycerol-phosphate synthase subunit HisH: hisH (BSY16_3119).
